One subsystem of mergedModel (LewisLabUCSD/celegans_reconciliation), a genome-scale metabolic model of Caenorhabditis elegans: 45 reactions and 40 genes.

1. acylglycerol kinase
   ATP + 1-monoacylglycerol => H+ + ADP + 1-acyl-sn-glycerol-3-phosphate  (nucleus)
   Genes: F52C9.3 [WBGene00018674]
   Note: Synonyms: monoacylglycerol kinase, monoacylglycerol kinase (phosphorylating), ,sn,-2-monoacylglycerol kinase, MGK, monoglyceride                          kinase, monoglyceride phosphokinase
proteins: F52C9.3
citations:

2. acylglycerol kinase
   ATP + 1-monoacylglycerol => H+ + ADP + 1-acyl-sn-glycerol-3-phosphate  (mitochondrion)
   Genes: F52C9.3 [WBGene00018674]
   Note: Synonyms: monoacylglycerol kinase, monoacylglycerol kinase (phosphorylating), ,sn,-2-monoacylglycerol kinase, MGK, monoglyceride                          kinase, monoglyceride phosphokinase
proteins: F52C9.3
citations:

3. RXN 1623 m
   R total Coenzyme A + 1-acyl-sn-glycerol-3-phosphate => CoA + 1,2-diacyl-sn-glycerol-3-phosphate  (mitochondrion)
   Genes: acl-9 [WBGene00022646]
   Note: Synonyms: none
proteins: ZK40.1
citations:

4. acylglycerol kinase
   ATP + 1-monoacylglycerol => H+ + ADP + 1-acyl-sn-glycerol-3-phosphate  (cytosol)
   Genes: F52C9.3 [WBGene00018674]
   Note: Synonyms: monoacylglycerol kinase, monoacylglycerol kinase (phosphorylating), ,sn,-2-monoacylglycerol kinase, MGK, monoglyceride                          kinase, monoglyceride phosphokinase
proteins: F52C9.3
citations:

5. RXN 1623 c
   R total Coenzyme A + 1-acyl-sn-glycerol-3-phosphate => CoA + 1,2-diacyl-sn-glycerol-3-phosphate  (cytosol)
   Genes: (acl-9 [WBGene00022646]) or (acl-8 [WBGene00020264]) or (mboa-3 [WBGene00016934]) or (acl-1 [WBGene00010339]) or (acl-2 [WBGene00011543])
   Note: Synonyms: none
proteins: ZK40.1, T05H4.1, C54G7.2, F59F4.4, T06E8.1
citations:

6. Diacylglycerol kinase
   ATP + 1,2-diacylglycerol <=> ADP + 1,2-diacyl-sn-glycerol-3-phosphate  (cytosol)
   Genes: (dgk-2 [WBGene00000959]) or (dgk-1 [WBGene00000958]) or (dgk-3 [WBGene00000960]) or (dgk-5 [WBGene00019428])
   Note: Synonyms: DGK, Diglyceride kinase
proteins: MONOMER909-779, MONOMER909-948, F54G8.2, K06A1.6
citations:

7. Phosphatidate phosphatase
   H2O + 1,2-diacyl-sn-glycerol-3-phosphate => Phosphate + 1,2-diacylglycerol  (cytosol)
   Genes: plpp-1.1 [WBGene00018756]
   Note: Synonyms: none
proteins: MONOMER909-3856
citations:

8. diacylglycerol cholinephosphotransferase
   CDPcholine + 1,2-diacylglycerol => H+ + CMP + Phosphatidylcholine  (cytosol)
   Note: Synonyms: phosphorylcholine-glyceride transferase, alkylacylglycerol cholinephosphotransferase, 1-alkyl-2-acetylglycerol                              cholinephosphotransferase, cholinephosphotransferase, CPT, alkylacylglycerol choline phosphotransferase, diacylglycerol choline                              phosphotransferase, 1-alkyl-2-acetyl-,m,-glycerol:CDPcholine choline phosphotransferase, CDP-choline diglyceride phosphotransferase,                              cytidine diphosphocholine glyceride transferase, cytidine diphosphorylcholine diglyceride transferase, phosphocholine              

9. phosphatidylcholine-serine O-phosphatidyltransferase
   L-serine + Phosphatidylcholine => Choline + Phosphatidylserine  (cytosol)
   Genes: pssy-1 [WBGene00013920]
   Note: Synonyms: none
proteins: ZC506.3
citations:

10. phosphatidylcholine synthase
   Choline + CDP-diacylglycerol => H+ + CMP + Phosphatidylcholine  (cytosol)
   Note: Synonyms: CDP-diglyceride-choline ,O,-phosphatidyltransferase
citations:

11. Acetylcholinesterase
   Acetylcholine + H2O <=> Choline + H+ + Acetate  (cytosol)
   Genes: (ace-1 [WBGene00000035]) or (ace-3 [WBGene00000037]) or (ace-2 [WBGene00000036])
   Note: Synonyms: Cholinesterase, Choline esterase I, True cholinesterase
proteins: W09B12.1, Y48B6A.8, Y44E3A.2
citations:

12. choline O-acetyltransferase, EC 2.3.1.6
   Choline + Acetyl-CoA <=> Acetylcholine + CoA  (cytosol)
   Genes: unc-17 [WBGene00006756]
   Note: Synonyms: choline acetylase, choline acetyltransferase
proteins: ZC416.8
citations:

13. choline kinase, EC 2.7.1.32
   Choline + ATP => Choline phosphate + H+ + ADP  (cytosol)
   Genes: (ckb-4 [WBGene00000514]) or (ckb-2 [WBGene00000512]) or (cka-1 [WBGene00000509]) or (cka-2 [WBGene00000510])
   Note: Synonyms: choline kinase (phosphorylating), choline phosphokinase, choline-ethanolamine kinase
proteins: F22F7.5, B0285.9, C28D4.2, C52B9.1
citations:

14. phosphoethanolamine/phosphocholine phosphatase, EC 3.1.3.75
   H2O + Choline phosphate => Choline + Phosphate  (cytosol)
   Note: Synonyms: PHOSPHO1, 3X11A
citations:

15. choline-phosphate cytidylyltransferase, EC 2.7.7.15
   Choline phosphate + H+ + CTP => Diphosphate + CDPcholine  (cytosol)
   Genes: pcyt-1 [WBGene00017241]
   Note: Synonyms: phosphorylcholine transferase, CDP-choline pyrophosphorylase, CDP-choline synthetase, choline phosphate cytidylyltransferase,                              CTP-phosphocholine cytidylyltransferase, CTP:phosphorylcholine cytidylyltransferase, cytidine diphosphocholine pyrophosphorylase,                          phosphocholine cytidylyltransferase, phosphorylcholine cytidylyltransferase, phosphorylcholine:CTP cytidylyltransferase
proteins: F08C6.2
citations:

16. phosphatidylserine decarboxylase
   H+ + Phosphatidylserine => CO2 + Phosphatidylethanolamine  (cytosol)
   Genes: psd-1 [WBGene00015159]
   Note: Synonyms: PS decarboxylase, phosphatidyl-L-serine carboxy-lyase
proteins: MONOMER909-2791
citations:

17. ethanolaminephosphotransferase
   CDPethanolamine + 1,2-diacylglycerol => H+ + CMP + Phosphatidylethanolamine  (cytosol)
   Genes: cept-1 [WBGene00009057]
   Note: Synonyms: EPT, diacylglycerol ethanolaminephosphotransferase, CDPethanolamine diglyceride phosphotransferase,                          phosphorylethanolamine-glyceride transferase, CDP-ethanolamine:1,2-diacylglycerol ethanolaminephosphotransferase
proteins: F22E10.5
citations:

18. Diacylglycerol O-acyltransferase
   R total Coenzyme A + 1,2-diacylglycerol => CoA + triacylglycerol  (cytosol)
   Genes: (mboa-2 [WBGene00010408]) or (K07B1.4 [WBGene00019464])
   Note: Synonyms: Diglyceride acyltransferase
proteins: H19N07.4, MONOMER909-1398
citations:

19. phosphatidate cytidylyltransferase
   CTP + 1,2-diacyl-sn-glycerol-3-phosphate => Diphosphate + CDP-diacylglycerol  (cytosol)
   Genes: cdgs-1 [WBGene00016384]
   Note: Synonyms: CDP-diglyceride synthetase, CDP-diacylglycerol synthase, CDP-diglyceride diphosphorylase, CDP-diglyceride                          pyrophosphorylase
proteins: C33H5.18
citations:

20. CDP-diacylglycerol--glycerol-3-phosphate 3-phosphatidyltransferase
   Glycerol 3-phosphate + CDP-diacylglycerol => H+ + CMP + phosphatidyl glycerol phosphate  (cytosol)
   Genes: pgs-1 [WBGene00021677]
   Note: Synonyms: 3-phosphatidyl-1'-glycerol-3'-phosphate synthase, Glycerophosphate phosphatidyltransferase, Phosphatidylglycerophosphate                          synthase
proteins: Y48G1C.4
citations:

21. Phosphatidylglycerophosphatase
   H2O + phosphatidyl glycerol phosphate => Phosphate + L-1-phosphatidyl-glycerol  (cytosol)
   Note: Synonyms: none
citations:

22. CDP-diacylglycerol:phosphatidylglycerol 3-phosphatidyltransferase
   CDP-diacylglycerol + L-1-phosphatidyl-glycerol => CMP + Cardiolipin  (cytosol)
   Genes: crls-1 [WBGene00017763]
   Note: Synonyms: none
proteins: F23H11.9
citations:

23. cdp-diacylglycerol transport to mitochndria
   CDP-diacylglycerol [cytosol] => CDP-diacylglycerol [mitochondrion]
   Note: Citations: none

24. CDP-diacylglycerol--glycerol-3-phosphate 3-phosphatidyltransferase
   Glycerol 3-phosphate + CDP-diacylglycerol => H+ + CMP + phosphatidyl glycerol phosphate  (mitochondrion)
   Genes: pgs-1 [WBGene00021677]
   Note: Synonyms: 3-phosphatidyl-1'-glycerol-3'-phosphate synthase, Glycerophosphate phosphatidyltransferase, Phosphatidylglycerophosphate                          synthase
proteins: Y48G1C.4
citations:

25. Phosphatidylglycerophosphatase
   H2O + phosphatidyl glycerol phosphate => Phosphate + L-1-phosphatidyl-glycerol  (mitochondrion)
   Note: Synonyms: none
citations:

26. CDP-diacylglycerol:phosphatidylglycerol 3-phosphatidyltransferase
   CDP-diacylglycerol + L-1-phosphatidyl-glycerol => CMP + Cardiolipin  (mitochondrion)
   Genes: crls-1 [WBGene00017763]
   Note: Synonyms: none
proteins: F23H11.9
citations:

27. RXN 5642 c
   N-methylethanolamine phosphate + S-Adenosyl-L-methionine => N-dimethylethanolamine phosphate + H+ + S-Adenosyl-L-homocysteine  (cytosol)
   Genes: pmt-2 [WBGene00018811]
   Note: Synonyms: none
proteins: F54D11.1
citations:

28. RXN 5643 c
   N-dimethylethanolamine phosphate + S-Adenosyl-L-methionine => Choline phosphate + H+ + S-Adenosyl-L-homocysteine  (cytosol)
   Genes: pmt-2 [WBGene00018811]
   Note: Synonyms: none
proteins: F54D11.1
citations:

29. RXN 5642 m
   N-methylethanolamine phosphate + S-Adenosyl-L-methionine => N-dimethylethanolamine phosphate + H+ + S-Adenosyl-L-homocysteine  (mitochondrion)
   Genes: pmt-2 [WBGene00018811]
   Note: Synonyms: none
proteins: F54D11.1
citations:

30. RXN 5643 m
   N-dimethylethanolamine phosphate + S-Adenosyl-L-methionine => Choline phosphate + H+ + S-Adenosyl-L-homocysteine  (mitochondrion)
   Genes: pmt-2 [WBGene00018811]
   Note: Synonyms: none
proteins: F54D11.1
citations:

31. Glycerone-phosphate O-acyltransferase
   Dihydroxyacetone phosphate + R total Coenzyme A <=> CoA + 1-Acyl-glycerone 3-phosphate  (mitochondrion)
   Genes: acl-7 [WBGene00012911]
   Note: Synonyms: Dihydroxyacetone phosphate acyltransferase
proteins: Y46G5A.21
citations:

32. glycerol-3-phosphate O-acyltransferase
   Glycerol 3-phosphate + R total Coenzyme A => CoA + 1-acyl-sn-glycerol-3-phosphate  (cytosol)
   Genes: (acl-5 [WBGene00011106]) or (acl-4 [WBGene00018657]) or (acl-6 [WBGene00017261])
   Note: Synonyms: alpha-glycerophosphate acyltransferase, 3-glycerophosphate acyltransferase, ACP:sn-glycerol-3-phosphate acyltransferase,                          glycerol 3-phosphate acyltransferase, glycerol phosphate acyltransferase
proteins: MONOMER909-362, MONOMER909-911, MONOMER909-1588
citations:

33. choline O-acetyltransferase, EC 2.3.1.6
   Choline + Acetyl-CoA <=> Acetylcholine + CoA  (nucleus)
   Genes: unc-17 [WBGene00006756]
   Note: Synonyms: choline acetylase, choline acetyltransferase
proteins: ZC416.8
citations:

34. Glycerone-phosphate O-acyltransferase
   Dihydroxyacetone phosphate + R total Coenzyme A <=> CoA + 1-Acyl-glycerone 3-phosphate  (cytosol)
   Genes: acl-7 [WBGene00012911]
   Note: Synonyms: Dihydroxyacetone phosphate acyltransferase
proteins: Y46G5A.21
citations:

35. Alkylglycerone-phosphate synthase
   1-Acyl-glycerone 3-phosphate + long-chain alcohol <=> 1-Alkyl-sn-glycerol 3-phosphate + long chain carboxylate  (cytosol)
   Genes: ads-1 [WBGene00000081]
   Note: Synonyms: Alkyl-DHAP synthase, Alkyldihydroxyacetonephosphate synthase
proteins: Y50D7A.7
citations:

36. glycerol-3-phosphate O-acyltransferase
   Glycerol 3-phosphate + R total Coenzyme A => CoA + 1-acyl-sn-glycerol-3-phosphate  (mitochondrion)
   Genes: (acl-5 [WBGene00011106]) or (acl-4 [WBGene00018657])
   Note: Synonyms: alpha-glycerophosphate acyltransferase, 3-glycerophosphate acyltransferase, ACP:sn-glycerol-3-phosphate acyltransferase,                          glycerol 3-phosphate acyltransferase, glycerol phosphate acyltransferase
proteins: MONOMER909-362, MONOMER909-911
citations:

37. Choline oxidase
   Choline + O2 => Betaine aldehyde + Hydrogen peroxide  (mitochondrion)
   Genes: chdh-1 [WBGene00007917]
   Note: Synonyms: none
proteins: C34C6.4
citations:

38. Betaine aldehyde oxidase
   Betaine aldehyde + H2O + 2 H+ + FAD + O2 => Hydrogen peroxide + FADH2 + Glycine betaine  (mitochondrion)
   Genes: alh-9 [WBGene00000115]
   Note: Synonyms: none
proteins: F01F1.6
citations:

39. RXN 5641 c
   H+ + L-serine => CO2 + Ethanolamine  (cytosol)
   Note: Synonyms: none
citations:

40. ethanolamine kinase, EC 2.7.1.82
   Ethanolamine + ATP => Ethanolamine phosphate + H+ + ADP  (cytosol)
   Genes: ckc-1 [WBGene00000515]
   Note: Synonyms: ethanolamine kinase (phosphorylating), ethanolamine phosphokinase
proteins: T27A10.3
citations:

41. ethanolamine-phosphate cytidylyltransferase, EC 2.7.7.14
   Ethanolamine phosphate + H+ + CTP => Diphosphate + CDPethanolamine  (cytosol)
   Genes: (pcyt-2.1 [WBGene00021352]) or (pcyt-2.2 [WBGene00016531])
   Note: Synonyms: phosphorylethanolamine transferase, ET, CTP-phosphoethanolamine cytidylyltransferase, phosphoethanolamine                          cytidylyltransferase, ethanolamine phosphate cytidylyltransferase
proteins: Y37E3.11, MONOMER909-551
citations:

42. 2-acylglycerol O-acyltransferase
   R total Coenzyme A + 1-monoacylglycerol => CoA + 1,2-diacylglycerol  (mitochondrion)
   Genes: dgtr-1 [WBGene00020910]
   Note: Synonyms: acylglycerol palmitoyltransferase, monoglyceride acyltransferase, acyl coenzyme A-monoglyceride acyltransferase,                          monoacylglycerol acyltransferase
proteins: W01A11.2
citations:

43. 2-acylglycerol O-acyltransferase
   1-monoacylglycerol + R total Coenzyme A => CoA + 1,2-diacylglycerol  (nucleus)
   Genes: dgtr-1 [WBGene00020910]
   Note: Synonyms: acylglycerol palmitoyltransferase, monoglyceride acyltransferase, acyl coenzyme A-monoglyceride acyltransferase,                          monoacylglycerol acyltransferase
proteins: W01A11.2
citations:

44. Diacylglycerol kinase
   ATP + 1,2-diacylglycerol <=> ADP + 1,2-diacyl-sn-glycerol-3-phosphate  (nucleus)
   Genes: (dgk-1 [WBGene00000958]) or (dgk-3 [WBGene00000960]) or (dgk-5 [WBGene00019428])
   Note: Synonyms: DGK, Diglyceride kinase
proteins: MONOMER909-948, F54G8.2, K06A1.6
citations:

45. 2-acylglycerol O-acyltransferase
   R total Coenzyme A + 1-monoacylglycerol => CoA + 1,2-diacylglycerol  (cytosol)
   Genes: (dgtr-1 [WBGene00020910]) or (K07B1.4 [WBGene00019464])
   Note: Synonyms: acylglycerol palmitoyltransferase, monoglyceride acyltransferase, acyl coenzyme A-monoglyceride acyltransferase,                          monoacylglycerol acyltransferase
proteins: W01A11.2, MONOMER909-1398
citations:

Genes: F52C9.3, pmt-2, dgk-1, dgk-3, dgk-5, ads-1, cept-1, dgk-2, acl-7, acl-5, acl-4, acl-6, unc-17, ace-1, ace-3, ace-2, mboa-2, K07B1.4, acl-9, acl-8, mboa-3, acl-1, acl-2, psd-1, pcyt-1, pcyt-2.1, pcyt-2.2, plpp-1.1, cdgs-1, chdh-1, pgs-1, ckb-4, ckb-2, cka-1, cka-2, alh-9, dgtr-1, pssy-1, crls-1, ckc-1

Subsystem: glycerophospholipid metabolism